# Mycolic acid biosynthesis - Geobacillus sp. C56-T3
KEGG pathway gct00074
Organism: Geobacillus sp. C56-T3 (Prokaryotes > Bacteria > Bacilli > Geobacillus)
Genes are placed on KEGG's reference pathway by orthology. The organism may not use every step.
Class: Metabolism > Lipid metabolism

Mycolic acids are alpha-alkyl, beta-hydroxy long-chain fatty acids, which are essential components of the cell walls of mycobacteria and related bacteria such as Nocardia and Rhodococcus. The structures of mycolic acids are composed of a meromycolic chain and an alpha-branch. Functional groups and carbon chain lengths vary depending on the genus, species and strain levels of bacteria. Corynebacteria also synthesize mycolic acids, called corynomycolic acids, which are shorter and less modified than mycobacterial mycolic acids. In mycobacteria, the biosynthetic pathway starts with de novo synthesis and elongation of fatty acids by FAS I and FAS II, respectively. FAS II products undergo further elongation, desaturation and modification to produce meromycolic acids, while carboxylation of very-long-chain acyl-CoA further elongated by FAS I yields carboxyacyl-CoA (alpha-branch). Mycolic beta-ketoester formed by condensation of the activated meromycolic chain and the carboxylated acyl chain, upon reduction, leads to the mature mycolate, TMM (trehalose monomycolate). Mycolyltransferase (Ag85) then catalyzes the transfer of a mycolate from TMM to the cell wall arabinogalactan and to other TMMs to form mAGP and TDM (trehalose dimycolate), respectively.

Reactions:
- Malonyl-CoA + Acyl-carrier protein => Malonyl-[acyl-carrier protein]. Malonyl-CoA + Acyl-carrier protein <=> CoA + Malonyl-[acyl-carrier protein] (R01626, EC 2.3.1.39). Catalysed by [acyl-carrier-protein] S-malonyltransferase: GC56T3_2364.
- Apo-[acyl-carrier protein] => Acyl-carrier protein. CoA + Apo-[acyl-carrier protein] <=> Adenosine 3',5'-bisphosphate + Acyl-carrier protein (R01625, EC 2.7.8.7). Catalysed by holo-[acyl-carrier protein] synthase: GC56T3_0208.

Other genes on the map:
- GC56T3_2362: acyl carrier protein [K02078]
